Aminoacyl-tRNA biosynthesis in Gordonibacter pamelaeae 7-10-1-b
Subsystem of Path2Models BMID000000142518, a genome-scale metabolic model of Gordonibacter pamelaeae 7-10-1-b. It holds 18 reactions and 17 genes.
The model assigns no subsystems; reactions are grouped by the KEGG pathway of their KEGG reaction, so a group may be only a fragment of its pathway. Arrows are two-way because the pipeline did not curate directions.

- ATP + L-aspartate(1-) + tRNA(Asp) ⇌ diphosphate(3-) + AMP + L-aspartyl-tRNA(Asn) in the intracellular. L-Aspartate:tRNA(Asp) ligase (AMP-forming) (EC 6.1.1.12, 6.1.1.23), encoded by GPA_08420. KEGG R05577.
- H2O + ATP + L-glutamine zwitterion + L-aspartyl-tRNA(Asn) ⇌ 2 H(+) + ADP + L-glutamate + Asn-tRNA(Asn) + phosphate in the intracellular. Asp-tRNA(Asn):L-glutamine amido-ligase (ADP-forming) (EC 6.3.5.6), encoded by GPA_19350 or GPA_32020. KEGG R04212.
- ATP + L-glutamate + tRNA(Glu) ⇌ diphosphate(3-) + AMP + L-glutamyl-tRNA(Glu) in the intracellular. L-glutamate:tRNA(Glu) ligase (AMP-forming) (EC 6.1.1.17, 6.1.1.24), encoded by GPA_04130. KEGG R05578.
- H2O + ATP + L-glutamine zwitterion + L-glutamyl-tRNA(Glu) ⇌ 2 H(+) + ADP + L-glutamate + Gln-tRNA(Gln) + phosphate in the intracellular. Glu-tRNA(Gln):L-glutamine amido-ligase(ADP-forming) (EC 6.3.5.7), encoded by GPA_19350 or GPA_32020. KEGG R03905.
- H(+) + diphosphate(3-) + AMP + L-isoleucyl-tRNA(Ile) ⇌ L-isoleucine zwitterion + ATP + tRNA(Ile) in the intracellular. L-Isoleucine:tRNA(Ile) ligase (AMP-forming) (EC 6.1.1.5), encoded by GPA_04470. KEGG R03656.
- 2 H(+) + diphosphate(3-) + AMP + Arg-tRNA(Arg) ⇌ ATP + L-argininium(1+) + tRNA(Arg) in the intracellular. L-Arginine:tRNA(Arg) ligase (AMP-forming) (EC 6.1.1.19), encoded by GPA_02880. KEGG R03646.
- H(+) + diphosphate(3-) + AMP + glycyl-tRNA(Gly) ⇌ glycine + ATP + tRNA(Gly) in the intracellular. glycine:tRNA(Gly) ligase (AMP-forming) (EC 6.1.1.14), encoded by GPA_05870. KEGG R03654.
- H(+) + diphosphate(3-) + AMP + L-seryl-tRNA(Ser) ⇌ ATP + L-serine + tRNA(Ser) in the intracellular. L-Serine:tRNA(Ser) ligase (AMP-forming) (EC 6.1.1.11), encoded by GPA_11890. KEGG R03662.
- H(+) + ATP + L-serine + tRNA(Sec) ⇌ diphosphate(3-) + AMP + L-seryl-tRNA(Sec) in the intracellular. L-serine:tRNASec ligase (AMP-forming) (EC 6.1.1.11), encoded by GPA_11890. KEGG R08218.
- H(+) + diphosphate(3-) + AMP + Met-tRNA(Met) ⇌ ATP + L-methionine zwitterion + tRNA(Met) in the intracellular. L-Methionine:tRNAMet ligase (AMP-forming) (EC 6.1.1.10), encoded by GPA_08710. KEGG R03659.
- H(+) + diphosphate(3-) + AMP + L-valyl-tRNA(Val) ⇌ L-valine zwitterion + ATP + tRNA(Val) in the intracellular. L-Valine:tRNAVal ligase (AMP-forming) (EC 6.1.1.9), encoded by GPA_02650. KEGG R03665.
- H(+) + diphosphate(3-) + AMP + Ala-tRNA(Ala) ⇌ ATP + L-alanine zwitterion + tRNA(Ala) in the intracellular. L-Alanine:tRNA(Ala) ligase (AMP-forming) (EC 6.1.1.7), encoded by GPA_17180. KEGG R03038.
- H(+) + ATP + L-lysinium(1+) + MNXM95609 ⇌ diphosphate(3-) + AMP + L-lysyl-tRNA(Lys) in the intracellular. L-Lysine:tRNALys ligase (AMP-forming) (EC 6.1.1.6), encoded by GPA_07260. KEGG R03658.
- H(+) + diphosphate(3-) + AMP + Leu-tRNA(Leu) ⇌ L-leucine zwitterion + ATP + tRNA(Leu) in the intracellular. L-Leucine:tRNA(Leu) ligase (AMP-forming) (EC 6.1.1.4), encoded by GPA_10270. KEGG R03657.
- H(+) + diphosphate(3-) + AMP + L-threonyl-tRNA(Thr) ⇌ L-threonine zwitterion + ATP + tRNA(Thr) in the intracellular. L-Threonine:tRNA(Thr) ligase (AMP-forming) (EC 6.1.1.3), encoded by GPA_02630. KEGG R03663.
- H(+) + diphosphate(3-) + AMP + L-tryptophyl-tRNA(Trp) ⇌ ATP + tRNA(Trp) + L-tryptophan zwitterion in the intracellular. L-Tryptophan -tRNA(Trp) ligase (AMP-forming) (EC 6.1.1.2), encoded by GPA_24270. KEGG R03664.
- H(+) + diphosphate(3-) + AMP + L-tyrosyl-tRNA(Tyr) ⇌ ATP + L-tyrosine zwitterion + tRNA(Tyr) in the intracellular. L-Tyrosine:tRNA(Tyr) ligase (AMP-forming) (EC 6.1.1.1), encoded by GPA_00870. KEGG R02918.
- H(+) + diphosphate(3-) + AMP + L-prolyl-tRNA(Pro) ⇌ L-proline + ATP + tRNA(Pro) in the intracellular. L-proline:tRNA(Pro) ligase (AMP-forming) (EC 6.1.1.15), encoded by GPA_07940. KEGG R03661.